KBase model GCF_000023225.1: Starch and sucrose metabolism
Organism: Desulfomicrobium baculatum DSM 4028
5 reactions and 3 genes.
The model file names no subsystems; reactions are grouped by the subsystem or pathway that their identifiers have in BiGG, VMH, KEGG or MetaCyc, so a group may be only a fragment of its pathway.

1. Amylomaltase (maltotriose), EC 2.4.1.25, 2.4.1.8, 3.2.1.20
   Maltose + Amylotriose <=> D-Glucose + Maltotetraose  (cytosol)
   Genes: DBAC_RS14810

2. Amylomaltase (maltotetraose), EC 2.4.1.25, 2.4.1.8, 3.2.1.20
   Maltose + Maltotetraose <=> D-Glucose + Maltopentaose  (cytosol)
   Genes: DBAC_RS14810

3. Amylomaltase (maltopentaose), EC 2.4.1.25, 2.4.1.8, 3.2.1.20
   Maltose + Maltopentaose <=> D-Glucose + Maltohexaose  (cytosol)
   Genes: DBAC_RS14810

4. sucrose:phosphate alpha-D-glucosyltransferase, EC 2.4.1.7
   Phosphate + Sucrose <=> D-Fructose + Glucose-1-phosphate  (cytosol)
   Genes: DBAC_RS14590

5. CTP:alpha-D-glucose-1-phosphate cytidylyltransferase, EC 2.7.7.33
   CTP + Glucose-1-phosphate <=> PPi + CDP-glucose  (cytosol)
   Genes: DBAC_RS09385

Genes: DBAC_RS14810, DBAC_RS09385, DBAC_RS14590